Path2Models BMID000000141867: Sphingolipid metabolism
Organism: Bacillus amyloliquefaciens (strain ATCC 23350 / DSM 7 / BCRC 11601 / NBRC 15535 / NRRL B-14393)
3 reactions and 2 genes.
The model assigns no subsystems; reactions are grouped by the KEGG pathway of their KEGG reaction, so a group may be only a fragment of its pathway. Arrows are two-way because the pipeline did not curate directions.

reaction | equation | compartment | EC | gene rule | PMID
MNXR54757_i: Digalactosylceramide galactohydrolase | H2O + lactosyl-N-acylsphingosine <=> D-galactosyl-N-acylsphingosine + D-galactopyranose | intracellular | 3.2.1.22 | BAMF_2811 | -
MNXR14480_i: D-Glucosyl-N-acylsphingosine glucohydrolase | H2O + beta-D-glucosyl-(1<->1)-ceramide <=> N-acylsphingosine + D-glucopyranose | intracellular | 3.2.1.45, 3.2.1.62 | BAMF_2031 | -
MNXR56950_i: UDP-glucose:N-acylsphingosine D-glucosyltransferase | H(+) + UDP + beta-D-glucosyl-(1<->1)-ceramide <=> N-acylsphingosine + UDP-D-glucose(2-) | intracellular | 2.4.1.80 | BAMF_2031 | -